A KEGG organism pathway
Organism: Penicillium digitatum (Eukaryotes > Fungi > Ascomycetes > Eurotiomycetes) (part 1 of 3)
The steps and any description are KEGG's general ones. This genome's genes are matched to them by orthology.

Reaction sequence 1
Step 1: trans,trans-Farnesyl diphosphate <=> Presqualene diphosphate. 2 trans,trans-Farnesyl diphosphate <=> Diphosphate + Presqualene diphosphate (R00702, EC 2.5.1.21). Catalysed by farnesyl-diphosphate farnesyltransferase: PDIP_55100.
Step 2: Presqualene diphosphate <=> Squalene. Presqualene diphosphate + NADPH + H+ <=> Diphosphate + Squalene + NADP+ (R02872, EC 2.5.1.21). Catalysed by farnesyl-diphosphate farnesyltransferase: PDIP_55100.
Step 3: Squalene <=> (S)-2,3-Epoxysqualene. Squalene + Oxygen + [Reduced NADPH---hemoprotein reductase] <=> (S)-2,3-Epoxysqualene + [Oxidized NADPH---hemoprotein reductase] + H2O (R02874, EC 1.14.14.17). Catalysed by squalene monooxygenase: PDIP_52510.
Step 4: (S)-2,3-Epoxysqualene <=> Lanosterol (R03199, EC 5.4.99.7). Catalysed by lanosterol synthase: PDIP_53520.
Step 5: Lanosterol <=> 4,4-Dimethyl-5alpha-cholesta-8,14,24-trien-3beta-ol. Lanosterol + 3 [Reduced NADPH---hemoprotein reductase] + 3 Oxygen <=> 4,4-Dimethyl-5alpha-cholesta-8,14,24-trien-3beta-ol + Formate + 3 [Oxidized NADPH---hemoprotein reductase] + 4 H2O (R05640, EC 1.14.14.154). Catalysed by sterol 14alpha-demethylase: PDIP_01820, PDIP_80150.
Step 6: 4,4-Dimethyl-5alpha-cholesta-8,14,24-trien-3beta-ol <=> 14-Demethyllanosterol. 14-Demethyllanosterol + NADP+ <=> 4,4-Dimethyl-5alpha-cholesta-8,14,24-trien-3beta-ol + NADPH + H+ (R05639, EC 1.3.1.70). Catalysed by Delta14-sterol reductase: PDIP_73720.
Step 7: 14-Demethyllanosterol <=> 4alpha-Methylzymosterol-4-carboxylate. 14-Demethyllanosterol + 6 Ferrocytochrome b5 + 3 Oxygen + 6 H+ <=> 4alpha-Methylzymosterol-4-carboxylate + 6 Ferricytochrome b5 + 4 H2O (R07509, EC 1.14.18.9). Catalysed by methylsterol monooxygenase: PDIP_14720.
Step 8: 4alpha-Methylzymosterol-4-carboxylate <=> 3-Keto-4-methylzymosterol. 4alpha-Methylzymosterol-4-carboxylate + NADP+ <=> 3-Keto-4-methylzymosterol + NADPH + H+ + CO2 (R07494, EC 1.1.1.170). Catalysed by sterol-4alpha-carboxylate 3-dehydrogenase (decarboxylating): PDIP_04860.
Step 9: 3-Keto-4-methylzymosterol <=> 4alpha-Methylzymosterol. 3-Keto-4-methylzymosterol + NADPH + H+ <=> 4alpha-Methylzymosterol + NADP+ (R07495, EC 1.1.1.270). Catalysed by 3-keto steroid reductase: PDIP_33960.
Step 10: 4alpha-Methylzymosterol <=> 4alpha-Carboxy-5alpha-cholesta-8,24-dien-3beta-ol. 4alpha-Methylzymosterol + 6 Ferrocytochrome b5 + 3 Oxygen + 6 H+ <=> 4alpha-Carboxy-5alpha-cholesta-8,24-dien-3beta-ol + 6 Ferricytochrome b5 + 4 H2O (R12403, EC 1.14.18.9). Catalysed by methylsterol monooxygenase: PDIP_14720.
Step 11: 4alpha-Carboxy-5alpha-cholesta-8,24-dien-3beta-ol <=> Zymosterone. 4alpha-Carboxy-5alpha-cholesta-8,24-dien-3beta-ol + NADP+ <=> Zymosterone + NADPH + H+ + CO2 (R12404, EC 1.1.1.170). Catalysed by sterol-4alpha-carboxylate 3-dehydrogenase (decarboxylating): PDIP_04860.
Step 12: Zymosterone <=> Zymosterol. Zymosterone + NADPH + H+ <=> Zymosterol + NADP+ (R12405, EC 1.1.1.270). Catalysed by 3-keto steroid reductase: PDIP_33960.
Step 13: Zymosterol <=> Fecosterol. S-Adenosyl-L-methionine + Zymosterol <=> S-Adenosyl-L-homocysteine + Fecosterol (R04427, EC 2.1.1.41). Catalysed by sterol 24-C-methyltransferase: PDIP_13570, PDIP_13580, PDIP_57520, PDIP_76970.
Step 14: Fecosterol <=> Episterol (R07497). Catalysed by C-8 sterol isomerase: PDIP_21010.
Step 15: Episterol <=> 5-Dehydroepisterol. Episterol + 2 Ferrocytochrome b5 + Oxygen + 2 H+ <=> 5-Dehydroepisterol + 2 Ferricytochrome b5 + 2 H2O (R07491, EC 1.14.19.20). Catalysed by Delta7-sterol 5-desaturase: PDIP_18830, PDIP_52770.
Step 16: 5-Dehydroepisterol <=> Ergosta-5,7,22,24(28)-tetraen-3beta-ol. 5-Dehydroepisterol + NADPH + H+ + Oxygen <=> Ergosta-5,7,22,24(28)-tetraen-3beta-ol + NADP+ + 2 H2O (R07506, EC 1.14.19.41). Catalysed by sterol 22-desaturase: PDIP_21270.
Step 17: Ergosta-5,7,22,24(28)-tetraen-3beta-ol <=> Ergosterol. Ergosterol + NADP+ <=> Ergosta-5,7,22,24(28)-tetraen-3beta-ol + NADPH + H+ (R05641, EC 1.3.1.71). Catalysed by Delta24(24(1))-sterol reductase: PDIP_25850, PDIP_26810.
Step 18: Ergosterol => Vitamin D2. Ergosterol + hn <=> Vitamin D2 (R03677). Non-enzymatic.

Reaction sequence 2
Step 1: Pyruvate <=> (S)-2-Acetolactate. (S)-2-Acetolactate + CO2 <=> 2 Pyruvate (R00226, EC 2.2.1.6). Catalysed by acetolactate synthase I/II/III large subunit: PDIP_02290, PDIP_27100, PDIP_29200; acetolactate synthase I/III small subunit: PDIP_12800.
Step 2: (S)-2-Acetolactate <=> 3-Hydroxy-3-methyl-2-oxobutanoic acid (R05071, EC 1.1.1.86). Catalysed by ketol-acid reductoisomerase: PDIP_24390.
Step 3: 3-Hydroxy-3-methyl-2-oxobutanoic acid <=> (R)-2,3-Dihydroxy-3-methylbutanoate. (R)-2,3-Dihydroxy-3-methylbutanoate + NADP+ <=> 3-Hydroxy-3-methyl-2-oxobutanoic acid + NADPH + H+ (R04440, EC 1.1.1.86). Catalysed by ketol-acid reductoisomerase: PDIP_24390.
* Alternative to steps 2-3: (S)-2-Acetolactate => (R)-2,3-Dihydroxy-3-methylbutanoate. (R)-2,3-Dihydroxy-3-methylbutanoate + NADP+ <=> (S)-2-Acetolactate + NADPH + H+ (R04439, EC 1.1.1.86). Catalysed by ketol-acid reductoisomerase: PDIP_24390.
Step 4: (R)-2,3-Dihydroxy-3-methylbutanoate <=> 3-Methyl-2-oxobutanoic acid. (R)-2,3-Dihydroxy-3-methylbutanoate <=> 3-Methyl-2-oxobutanoic acid + H2O (R04441, EC 4.2.1.9). Catalysed by dihydroxy-acid dehydratase: PDIP_62610, PDIP_73270.
Step 5: 3-Methyl-2-oxobutanoic acid <=> L-Valine. L-Valine + 2-Oxoglutarate <=> 3-Methyl-2-oxobutanoic acid + L-Glutamate (R01214, EC 2.6.1.42). Catalysed by branched-chain amino acid aminotransferase: PDIP_21730, PDIP_64200, PDIP_87690.
Step 6: New starting compound: 2-Oxobutanoate <=> (S)-2-Aceto-2-hydroxybutanoate. Pyruvate + 2-Oxobutanoate <=> (S)-2-Aceto-2-hydroxybutanoate + CO2 (R08648, EC 2.2.1.6). Catalysed by acetolactate synthase I/II/III large subunit: PDIP_02290, PDIP_27100, PDIP_29200; acetolactate synthase I/III small subunit: PDIP_12800.
Step 7: (S)-2-Aceto-2-hydroxybutanoate <=> (R)-3-Hydroxy-3-methyl-2-oxopentanoate (R05069, EC 1.1.1.86). Catalysed by ketol-acid reductoisomerase: PDIP_24390.
Step 8: (R)-3-Hydroxy-3-methyl-2-oxopentanoate <=> (R)-2,3-Dihydroxy-3-methylpentanoate. (R)-2,3-Dihydroxy-3-methylpentanoate + NADP+ <=> (R)-3-Hydroxy-3-methyl-2-oxopentanoate + NADPH + H+ (R05068, EC 1.1.1.86). Catalysed by ketol-acid reductoisomerase: PDIP_24390.
Step 9: (R)-2,3-Dihydroxy-3-methylpentanoate <=> (S)-3-Methyl-2-oxopentanoic acid. (R)-2,3-Dihydroxy-3-methylpentanoate <=> (S)-3-Methyl-2-oxopentanoic acid + H2O (R05070, EC 4.2.1.9). Catalysed by dihydroxy-acid dehydratase: PDIP_62610, PDIP_73270.
Step 10: (S)-3-Methyl-2-oxopentanoic acid <=> L-Isoleucine. L-Isoleucine + 2-Oxoglutarate <=> (S)-3-Methyl-2-oxopentanoic acid + L-Glutamate (R02199, EC 2.6.1.42). Catalysed by branched-chain amino acid aminotransferase: PDIP_21730, PDIP_64200, PDIP_87690.

Reaction sequence 3
Step 1: 5-Phospho-alpha-D-ribose 1-diphosphate <=> 1-(5-Phospho-D-ribosyl)-ATP. 1-(5-Phospho-D-ribosyl)-ATP + Diphosphate <=> ATP + 5-Phospho-alpha-D-ribose 1-diphosphate (R01071, EC 2.4.2.17). Catalysed by ATP phosphoribosyltransferase: PDIP_58370.
Step 2: 1-(5-Phospho-D-ribosyl)-ATP <=> Phosphoribosyl-AMP. 1-(5-Phospho-D-ribosyl)-ATP + H2O <=> Phosphoribosyl-AMP + Diphosphate (R04035, EC 3.6.1.31). Catalysed by phosphoribosyl-ATP pyrophosphohydrolase / phosphoribosyl-AMP cyclohydrolase / histidinol dehydrogenase: PDIP_66400.
Step 3: Phosphoribosyl-AMP <=> 5-(5-Phospho-D-ribosylaminoformimino)-1-(5-phosphoribosyl)-imidazole-4-carboxamide. Phosphoribosyl-AMP + H2O <=> 5-(5-Phospho-D-ribosylaminoformimino)-1-(5-phosphoribosyl)-imidazole-4-carboxamide (R04037, EC 3.5.4.19). Catalysed by phosphoribosyl-ATP pyrophosphohydrolase / phosphoribosyl-AMP cyclohydrolase / histidinol dehydrogenase: PDIP_66400.
Step 4: 5-(5-Phospho-D-ribosylaminoformimino)-1-(5-phosphoribosyl)-imidazole-4-carboxamide <=> N-(5'-Phospho-D-1'-ribulosylformimino)-5-amino-1-(5''-phospho-D-ribosyl)-4-imidazolecarboxamide (R04640, EC 5.3.1.16). Catalysed by phosphoribosylformimino-5-aminoimidazole carboxamide ribotide isomerase: PDIP_54240.
Step 5: N-(5'-Phospho-D-1'-ribulosylformimino)-5-amino-1-(5''-phospho-D-ribosyl)-4-imidazolecarboxamide <=> D-erythro-1-(Imidazol-4-yl)glycerol 3-phosphate. N-(5'-Phospho-D-1'-ribulosylformimino)-5-amino-1-(5''-phospho-D-ribosyl)-4-imidazolecarboxamide + L-Glutamine <=> D-erythro-1-(Imidazol-4-yl)glycerol 3-phosphate + 1-(5'-Phosphoribosyl)-5-amino-4-imidazolecarboxamide + L-Glutamate (R04558, EC 4.3.2.10). Catalysed by imidazole glycerol-phosphate synthase: PDIP_56810.
Step 6: D-erythro-1-(Imidazol-4-yl)glycerol 3-phosphate <=> 3-(Imidazol-4-yl)-2-oxopropyl phosphate. D-erythro-1-(Imidazol-4-yl)glycerol 3-phosphate <=> 3-(Imidazol-4-yl)-2-oxopropyl phosphate + H2O (R03457, EC 4.2.1.19). Catalysed by imidazoleglycerol-phosphate dehydratase: PDIP_18150.
Step 7: 3-(Imidazol-4-yl)-2-oxopropyl phosphate <=> L-Histidinol phosphate. L-Histidinol phosphate + 2-Oxoglutarate <=> 3-(Imidazol-4-yl)-2-oxopropyl phosphate + L-Glutamate (R03243, EC 2.6.1.9). Catalysed by histidinol-phosphate aminotransferase: PDIP_66960.
Step 8: L-Histidinol phosphate <=> L-Histidinol. L-Histidinol phosphate + H2O <=> L-Histidinol + Orthophosphate (R03013, EC 3.1.3.15). Catalysed by histidinol-phosphatase (PHP family): PDIP_15190.
Step 9: L-Histidinol <=> L-Histidinal. L-Histidinol + NAD+ <=> L-Histidinal + NADH + H+ (R03012, EC 1.1.1.23). Catalysed by phosphoribosyl-ATP pyrophosphohydrolase / phosphoribosyl-AMP cyclohydrolase / histidinol dehydrogenase: PDIP_66400.
Step 10: L-Histidinal <=> L-Histidine. L-Histidinal + H2O + NAD+ <=> L-Histidine + NADH + H+ (R01163, EC 1.1.1.23). Catalysed by phosphoribosyl-ATP pyrophosphohydrolase / phosphoribosyl-AMP cyclohydrolase / histidinol dehydrogenase: PDIP_66400.

Reaction sequence 4
Step 1: Phosphoenolpyruvate + D-Erythrose 4-phosphate <=> 2-Dehydro-3-deoxy-D-arabino-heptonate 7-phosphate. Phosphoenolpyruvate + D-Erythrose 4-phosphate + H2O <=> 2-Dehydro-3-deoxy-D-arabino-heptonate 7-phosphate + Orthophosphate (R01826, EC 2.5.1.54). Catalysed by 3-deoxy-7-phosphoheptulonate synthase: PDIP_72970, PDIP_82670.
Step 2: 2-Dehydro-3-deoxy-D-arabino-heptonate 7-phosphate <=> 3-Dehydroquinate. 2-Dehydro-3-deoxy-D-arabino-heptonate 7-phosphate <=> 3-Dehydroquinate + Orthophosphate (R03083, EC 4.2.3.4). Catalysed by pentafunctional AROM polypeptide: PDIP_67370.
Step 3: 3-Dehydroquinate <=> 3-Dehydroshikimate. 3-Dehydroquinate <=> 3-Dehydroshikimate + H2O (R03084, EC 4.2.1.10). Catalysed by 3-dehydroquinate dehydratase I: PDIP_13830; 3-dehydroquinate dehydratase II: PDIP_30820; pentafunctional AROM polypeptide: PDIP_67370.
Step 4: 3-Dehydroshikimate <=> Shikimate. Shikimate + NADP+ <=> 3-Dehydroshikimate + NADPH + H+ (R02413, EC 1.1.1.25). Catalysed by pentafunctional AROM polypeptide: PDIP_67370.
Step 5: Shikimate <=> Shikimate 3-phosphate. ATP + Shikimate <=> ADP + Shikimate 3-phosphate (R02412, EC 2.7.1.71). Catalysed by pentafunctional AROM polypeptide: PDIP_67370.
Step 6: Shikimate 3-phosphate <=> 5-O-(1-Carboxyvinyl)-3-phosphoshikimate. Phosphoenolpyruvate + Shikimate 3-phosphate <=> Orthophosphate + 5-O-(1-Carboxyvinyl)-3-phosphoshikimate (R03460, EC 2.5.1.19). Catalysed by pentafunctional AROM polypeptide: PDIP_67370.
Step 7: 5-O-(1-Carboxyvinyl)-3-phosphoshikimate <=> Chorismate. 5-O-(1-Carboxyvinyl)-3-phosphoshikimate <=> Chorismate + Orthophosphate (R01714, EC 4.2.3.5). Catalysed by chorismate synthase: PDIP_68840.

Reaction sequence 5
Step 1: Acetyl-CoA <=> Acetoacetyl-CoA. 2 Acetyl-CoA <=> CoA + Acetoacetyl-CoA (R00238, EC 2.3.1.16, 2.3.1.9). Catalysed by acetyl-CoA C-acetyltransferase: PDIP_20390, PDIP_46480, PDIP_88970; acetyl-CoA acyltransferase 1: PDIP_10850, PDIP_26950, PDIP_33280, PDIP_82640.
Step 2: Acetoacetyl-CoA + Acetyl-CoA <=> (S)-3-Hydroxy-3-methylglutaryl-CoA. (S)-3-Hydroxy-3-methylglutaryl-CoA + CoA <=> Acetyl-CoA + H2O + Acetoacetyl-CoA (R01978, EC 2.3.3.10). Catalysed by hydroxymethylglutaryl-CoA synthase: PDIP_74170.
Step 3: (S)-3-Hydroxy-3-methylglutaryl-CoA <=> (R)-Mevalonate. (R)-Mevalonate + CoA + 2 NADP+ <=> (S)-3-Hydroxy-3-methylglutaryl-CoA + 2 NADPH + 2 H+ (R02082, EC 1.1.1.34). Catalysed by hydroxymethylglutaryl-CoA reductase (NADPH): PDIP_71160.
Step 4: (R)-Mevalonate <=> (R)-5-Phosphomevalonate. ATP + (R)-Mevalonate <=> ADP + (R)-5-Phosphomevalonate (R02245, EC 2.7.1.36). Catalysed by mevalonate kinase: PDIP_16110.
Step 5: (R)-5-Phosphomevalonate <=> (R)-5-Diphosphomevalonate. ATP + (R)-5-Phosphomevalonate <=> ADP + (R)-5-Diphosphomevalonate (R03245, EC 2.7.4.2). Catalysed by phosphomevalonate kinase: PDIP_57510.
Step 6: (R)-5-Diphosphomevalonate <=> Isopentenyl diphosphate. ATP + (R)-5-Diphosphomevalonate <=> ADP + Orthophosphate + Isopentenyl diphosphate + CO2 (R01121, EC 4.1.1.33). Catalysed by diphosphomevalonate decarboxylase: PDIP_12890.
Step 7: Isopentenyl diphosphate <=> Dimethylallyl diphosphate (R01123, EC 5.3.3.2). Catalysed by isopentenyl-diphosphate Delta-isomerase: PDIP_39530.

Reaction sequence 6
Step 1: Chorismate <=> Anthranilate. Chorismate + Ammonia <=> Anthranilate + Pyruvate + H2O (R00985, EC 4.1.3.27). Catalysed by anthranilate synthase component I: PDIP_43340; anthranilate synthase / indole-3-glycerol phosphate synthase / phosphoribosylanthranilate isomerase: PDIP_26490. Alternatively: Chorismate + L-Glutamine <=> Anthranilate + Pyruvate + L-Glutamate (R00986, EC 4.1.3.27). Catalysed by anthranilate synthase component I: PDIP_43340; anthranilate synthase / indole-3-glycerol phosphate synthase / phosphoribosylanthranilate isomerase: PDIP_26490.
Step 2: Anthranilate <=> N-(5-Phospho-D-ribosyl)anthranilate. N-(5-Phospho-D-ribosyl)anthranilate + Diphosphate <=> Anthranilate + 5-Phospho-alpha-D-ribose 1-diphosphate (R01073, EC 2.4.2.18). Catalysed by anthranilate phosphoribosyltransferase: PDIP_86120.
Step 3: N-(5-Phospho-D-ribosyl)anthranilate <=> 1-(2-Carboxyphenylamino)-1-deoxy-D-ribulose 5-phosphate (R03509, EC 5.3.1.24). Catalysed by anthranilate synthase / indole-3-glycerol phosphate synthase / phosphoribosylanthranilate isomerase: PDIP_26490.
Step 4: 1-(2-Carboxyphenylamino)-1-deoxy-D-ribulose 5-phosphate <=> Indoleglycerol phosphate. 1-(2-Carboxyphenylamino)-1-deoxy-D-ribulose 5-phosphate <=> Indoleglycerol phosphate + CO2 + H2O (R03508, EC 4.1.1.48). Catalysed by anthranilate synthase / indole-3-glycerol phosphate synthase / phosphoribosylanthranilate isomerase: PDIP_26490.
Step 5: Indoleglycerol phosphate <=> L-Tryptophan. L-Serine + Indoleglycerol phosphate <=> L-Tryptophan + D-Glyceraldehyde 3-phosphate + H2O (R02722, EC 4.2.1.20). Catalysed by tryptophan synthase: PDIP_34890, PDIP_46040.

Reaction sequence 7
Step 1: Acetyl-CoA + Oxaloacetate <=> Citrate. Citrate + CoA <=> Acetyl-CoA + H2O + Oxaloacetate (R00351, EC 2.3.3.1, 2.3.3.5). Catalysed by citrate synthase: PDIP_04620, PDIP_34730; 2-methylcitrate synthase: PDIP_16870.
Step 2: Citrate <=> cis-Aconitate. Citrate <=> cis-Aconitate + H2O (R01325, EC 4.2.1.3). Catalysed by aconitate hydratase: PDIP_45360.
Step 3: cis-Aconitate <=> Isocitrate. Isocitrate <=> cis-Aconitate + H2O (R01900, EC 4.2.1.3). Catalysed by aconitate hydratase: PDIP_45360.
Step 4: Isocitrate <=> Glyoxylate. Isocitrate <=> Succinate + Glyoxylate (R00479, EC 4.1.3.1). Catalysed by isocitrate/methylisocitrate lyase: PDIP_43910, PDIP_62360.
Step 5: Acetyl-CoA + Glyoxylate <=> (S)-Malate. (S)-Malate + CoA <=> Acetyl-CoA + H2O + Glyoxylate (R00472, EC 2.3.3.9). Catalysed by malate synthase: PDIP_16840.
Step 6: (S)-Malate <=> Oxaloacetate. (S)-Malate + NAD+ <=> Oxaloacetate + NADH + H+ (R00342, EC 1.1.1.37). Catalysed by malate dehydrogenase: PDIP_18970, PDIP_47510.

Reaction sequence 8
Step 1: L-Aspartate <=> 4-Phospho-L-aspartate. ATP + L-Aspartate <=> ADP + 4-Phospho-L-aspartate (R00480, EC 2.7.2.4). Catalysed by aspartate kinase: PDIP_07870, PDIP_22260.
Step 2: 4-Phospho-L-aspartate <=> L-Aspartate 4-semialdehyde. L-Aspartate 4-semialdehyde + Orthophosphate + NADP+ <=> 4-Phospho-L-aspartate + NADPH + H+ (R02291, EC 1.2.1.11). Catalysed by aspartate-semialdehyde dehydrogenase: PDIP_09340.
Step 3: L-Aspartate 4-semialdehyde <=> L-Homoserine. L-Homoserine + NAD+ <=> L-Aspartate 4-semialdehyde + NADH + H+ (R01773, EC 1.1.1.3). Catalysed by homoserine dehydrogenase: PDIP_30320. Alternatively: L-Homoserine + NADP+ <=> L-Aspartate 4-semialdehyde + NADPH + H+ (R01775, EC 1.1.1.3). Catalysed by homoserine dehydrogenase: PDIP_30320.
Step 4: L-Homoserine <=> O-Phospho-L-homoserine. ATP + L-Homoserine <=> ADP + O-Phospho-L-homoserine (R01771, EC 2.7.1.39). Catalysed by homoserine kinase: PDIP_22480.
Step 5: O-Phospho-L-homoserine <=> L-Threonine. O-Phospho-L-homoserine + H2O <=> L-Threonine + Orthophosphate (R01466, EC 4.2.3.1). Catalysed by threonine synthase: PDIP_08410.

Reaction sequence 9
Step 1: 3-Methyl-2-oxobutanoic acid + Acetyl-CoA <=> alpha-Isopropylmalate. alpha-Isopropylmalate + CoA <=> Acetyl-CoA + 3-Methyl-2-oxobutanoic acid + H2O (R01213, EC 2.3.3.13). Catalysed by 2-isopropylmalate synthase: PDIP_11500.
Step 2: alpha-Isopropylmalate <=> (2R,3S)-3-Isopropylmalate. alpha-Isopropylmalate <=> 2-Isopropylmaleate + H2O (R03968, EC 4.2.1.33). Catalysed by 3-isopropylmalate dehydratase: PDIP_10750. Then: (2R,3S)-3-Isopropylmalate <=> 2-Isopropylmaleate + H2O (R04001, EC 4.2.1.33). Catalysed by 3-isopropylmalate dehydratase: PDIP_10750.
Step 3: (2R,3S)-3-Isopropylmalate => 4-Methyl-2-oxopentanoate. (2R,3S)-3-Isopropylmalate + NAD+ <=> (2S)-2-Isopropyl-3-oxosuccinate + NADH + H+ (R04426, EC 1.1.1.85). Catalysed by 3-isopropylmalate dehydrogenase: PDIP_65900. Then: 4-Methyl-2-oxopentanoate + CO2 <=> (2S)-2-Isopropyl-3-oxosuccinate (R01652). Non-enzymatic.

Reaction sequence 10
Step 1: L-Tryptophan + Anthranilate + L-Alanine <=> Fumiquinazoline F. Anthranilate + L-Tryptophan + L-Alanine + 3 ATP <=> Fumiquinazoline F + 3 AMP + 3 Diphosphate + H2O (R12417, EC 6.3.2.-). Catalysed by fumiquinazoline F synthetase: PDIP_40000.
Step 2: Fumiquinazoline F <=> Fumiquinazoline F-indoline-2',3'-diol. Fumiquinazoline F + 3 [Reduced NADPH---hemoprotein reductase] + 2 Oxygen <=> Fumiquinazoline F-indoline-2',3'-diol + 3 [Oxidized NADPH---hemoprotein reductase] + 2 H2O (R12418, EC 1.14.14.-). Catalysed by fumiquinazoline F monooxygenase: PDIP_39990.
Step 3: Fumiquinazoline F-indoline-2',3'-diol <=> Fumiquinazoline A. Fumiquinazoline F-indoline-2',3'-diol + L-Alanine + ATP <=> Fumiquinazoline A + AMP + Diphosphate + H2O (R12419, EC 6.3.2.-). Catalysed by fumiquinazoline A synthase: PDIP_39920.
Step 4: Fumiquinazoline A <=> Fumiquinazoline C. Fumiquinazoline A + Oxygen <=> Fumiquinazoline C + Hydrogen peroxide (R12420, EC 1.5.3.-). Catalysed by fumiquinazoline A oxidase: PDIP_39980.
Step 5: Fumiquinazoline C <=> Fumiquinazoline D (R12421). Non-enzymatic.

Reaction sequence 11
Step 1: (R)-Mevalonate <=> Mevalonyl-CoA (R13751). Catalysed by mevalonyl-CoA ligase: PDIP_11930.
Step 2: Mevalonyl-CoA => Anhydromevalonyl-CoA. Mevalonyl-CoA <=> Anhydromevalonyl-CoA + H2O (R13752). Catalysed by mevalonyl-CoA hydratase: PDIP_64390.
Step 3: New starting compound: L-Ornithine => N5-Hydroxy-L-ornithine. L-Ornithine + NADH + H+ + Oxygen <=> N5-Hydroxy-L-ornithine + NAD+ + H2O (R10790, EC 1.14.13.196). Catalysed by L-ornithine N5-monooxygenase: PDIP_14400. Alternatively: L-Ornithine + NADPH + H+ + Oxygen <=> N5-Hydroxy-L-ornithine + NADP+ + H2O (R10789, EC 1.14.13.195, 1.14.13.196). Catalysed by L-ornithine N5-monooxygenase: PDIP_14400.
Step 4: Anhydromevalonyl-CoA + N5-Hydroxy-L-ornithine => N5-Anhydromevalonyl-N5-hydroxy-L-ornithine. N5-Hydroxy-L-ornithine + Anhydromevalonyl-CoA <=> N5-Anhydromevalonyl-N5-hydroxy-L-ornithine + CoA (R13753, EC 2.3.1.-). Catalysed by N5-hydroxy-L-ornithine N5-transacylase: PDIP_64380.
Step 5: N5-Anhydromevalonyl-N5-hydroxy-L-ornithine => Fusarinine C. 3 N5-Anhydromevalonyl-N5-hydroxy-L-ornithine <=> Fusarinine C (R13754). Catalysed by fusarinine C synthase: PDIP_64360.

Reaction sequence 12
Step 1: Chorismate <=> Prephenate (R01715, EC 5.4.99.5). Catalysed by chorismate mutase: PDIP_58780.
Step 2: Prephenate <=> Phenylpyruvate. Prephenate <=> Phenylpyruvate + H2O + CO2 (R01373, EC 4.2.1.51). Catalysed by prephenate dehydratase: PDIP_22350.
Step 3: Phenylpyruvate <=> L-Phenylalanine. L-Phenylalanine + 2-Oxoglutarate <=> Phenylpyruvate + L-Glutamate (R00694, EC 2.6.1.1, 2.6.1.5, 2.6.1.57, 2.6.1.9). Catalysed by histidinol-phosphate aminotransferase: PDIP_66960; aromatic amino acid aminotransferase I / 2-aminoadipate transaminase: PDIP_79130; aspartate aminotransferase, cytoplasmic: PDIP_40710, PDIP_61860, PDIP_65080; aspartate aminotransferase, mitochondrial: PDIP_24850.

Reaction sequence 13
Step 1: Dimethylallyl diphosphate + Isopentenyl diphosphate <=> Geranyl diphosphate. Dimethylallyl diphosphate + Isopentenyl diphosphate <=> Diphosphate + Geranyl diphosphate (R01658, EC 2.5.1.1). Catalysed by farnesyl diphosphate synthase: PDIP_48390; geranylgeranyl diphosphate synthase, type III: PDIP_26440.
Step 2: Geranyl diphosphate + Isopentenyl diphosphate <=> trans,trans-Farnesyl diphosphate. Geranyl diphosphate + Isopentenyl diphosphate <=> Diphosphate + trans,trans-Farnesyl diphosphate (R02003, EC 2.5.1.10). Catalysed by farnesyl diphosphate synthase: PDIP_48390; geranylgeranyl diphosphate synthase, type III: PDIP_26440.
Step 3: trans,trans-Farnesyl diphosphate + Isopentenyl diphosphate <=> Geranylgeranyl diphosphate. trans,trans-Farnesyl diphosphate + Isopentenyl diphosphate <=> Diphosphate + Geranylgeranyl diphosphate (R02061, EC 2.5.1.29). Catalysed by geranylgeranyl diphosphate synthase, type III: PDIP_26440.

Reaction sequence 14
Step 1: L-Ornithine => N5-Hydroxy-L-ornithine. Reaction R10789 (PDIP_14400), as in step 3 of reaction sequence 11.
Step 2: N5-Hydroxy-L-ornithine => N5-Acetyl-N5-hydroxy-L-ornithine. N5-Hydroxy-L-ornithine + Acetyl-CoA <=> N5-Acetyl-N5-hydroxy-L-ornithine + CoA (R13749, EC 2.3.1.-). Catalysed by N5-hydroxyornithine acetyltransferase: PDIP_20980.
Step 3: N5-Acetyl-N5-hydroxy-L-ornithine => Ferricrocin. 3 N5-Acetyl-N5-hydroxy-L-ornithine + 2 Glycine + L-Serine <=> Ferricrocin (R13750). Catalysed by ferricrocin synthase: PDIP_14390.

Reaction sequence 15 (genes listed for only part of it)
Step 1: D-Ribulose 1,5-bisphosphate <=> 2-Phosphoglycolate + 3-Phospho-D-glycerate. Reaction R03140. No gene is listed for this step.
Step 2: 2-Phosphoglycolate <=> Glycolate. 2-Phosphoglycolate + H2O <=> Glycolate + Orthophosphate (R01334, EC 3.1.3.18). Catalysed by phosphoglycolate phosphatase: PDIP_23670.
Step 3: Glycolate + Oxygen <=> Glyoxylate + Hydrogen peroxide. Reaction R00475. No gene is listed for this step.
Step 4: Hydrogen peroxide <=> Oxygen. 2 Hydrogen peroxide <=> Oxygen + 2 H2O (R00009, EC 1.11.1.6). Catalysed by catalase: PDIP_05940, PDIP_15410, PDIP_63740, PDIP_67580.
Step 5: From the product of step 3: Glyoxylate + L-Glutamate <=> 2-Oxoglutarate + Glycine. Glycine + 2-Oxoglutarate <=> Glyoxylate + L-Glutamate (R00372, EC 2.6.1.44). Catalysed by alanine-glyoxylate transaminase / serine-glyoxylate transaminase / serine-pyruvate transaminase: PDIP_40990.
* Alternative to step 5: Glyoxylate => Glycine. L-Alanine + Glyoxylate <=> Pyruvate + Glycine (R00369, EC 2.6.1.44). Catalysed by alanine-glyoxylate transaminase / serine-glyoxylate transaminase / serine-pyruvate transaminase: PDIP_40990.
Step 6: Glycine <=> L-Serine. 5,10-Methylenetetrahydrofolate + Glycine + H2O <=> Tetrahydrofolate + L-Serine (R00945, EC 2.1.2.1). Catalysed by glycine hydroxymethyltransferase: PDIP_46880, PDIP_76050.
Step 7: L-Serine + Glyoxylate <=> Hydroxypyruvate + Glycine (R00588, EC 2.6.1.45). Catalysed by alanine-glyoxylate transaminase / serine-glyoxylate transaminase / serine-pyruvate transaminase: PDIP_40990.
Step 8: Hydroxypyruvate <=> D-Glycerate. D-Glycerate + NAD+ <=> Hydroxypyruvate + NADH + H+ (R01388, EC 1.1.1.26). Catalysed by glyoxylate reductase: PDIP_42900, PDIP_66700.
Step 9: D-Glycerate <=> 3-Phospho-D-glycerate. ATP + D-Glycerate <=> ADP + 3-Phospho-D-glycerate (R01514, EC 2.7.1.31). Catalysed by D-glycerate 3-kinase: PDIP_15080.
Step 10: From the product of step 7: Glycine <=> Ammonia. Glycine + Tetrahydrofolate + NAD+ <=> 5,10-Methylenetetrahydrofolate + Ammonia + CO2 + NADH + H+ (R01221, EC 1.4.1.27). Catalysed by glycine cleavage system P protein (glycine dehydrogenase): PDIP_67710; dihydrolipoyl dehydrogenase: PDIP_08010; glycine cleavage system T protein (aminomethyltransferase): PDIP_31030; glycine cleavage system H protein: PDIP_76810.

Reaction sequence 16 (genes listed for only part of it)
Step 1: L-Glutamate <=> L-Glutamyl-tRNA(Glu). tRNA(Glu) + L-Glutamate + ATP <=> L-Glutamyl-tRNA(Glu) + Diphosphate + AMP (R05578, EC 6.1.1.17). Catalysed by glutamyl-tRNA synthetase: PDIP_48720, PDIP_80340.
Step 2: L-Glutamyl-tRNA(Glu) <=> (S)-4-Amino-5-oxopentanoate. Reaction R04109. No gene is listed for this step.
Step 3: (S)-4-Amino-5-oxopentanoate <=> 5-Aminolevulinate. Reaction R02272. No gene is listed for this step.
Step 4: 5-Aminolevulinate <=> Porphobilinogen. 2 5-Aminolevulinate <=> Porphobilinogen + 2 H2O (R00036, EC 4.2.1.24). Catalysed by porphobilinogen synthase: PDIP_41720.
Step 5: Porphobilinogen <=> Hydroxymethylbilane. 4 Porphobilinogen + H2O <=> Hydroxymethylbilane + 4 Ammonia (R00084, EC 2.5.1.61). Catalysed by hydroxymethylbilane synthase: PDIP_60070.
Step 6: Hydroxymethylbilane <=> Uroporphyrinogen III. Reaction R03165. No gene is listed for this step.
Step 7: Uroporphyrinogen III <=> Coproporphyrinogen III. Uroporphyrinogen III <=> Coproporphyrinogen III + 4 CO2 (R03197, EC 4.1.1.37). Catalysed by uroporphyrinogen decarboxylase: PDIP_20010.
Step 8: Coproporphyrinogen III <=> Protoporphyrinogen IX. Coproporphyrinogen III + Oxygen <=> Protoporphyrinogen IX + 2 CO2 + 2 H2O (R03220, EC 1.3.3.3). Catalysed by coproporphyrinogen III oxidase: PDIP_34710.
Step 9: Protoporphyrinogen IX <=> Protoporphyrin. Protoporphyrinogen IX + 3 Oxygen <=> Protoporphyrin + 3 Hydrogen peroxide (R03222, EC 1.3.3.4). Catalysed by protoporphyrinogen/coproporphyrinogen III oxidase: PDIP_24710.
Step 10: Protoporphyrin <=> Heme. Protoporphyrin + Fe2+ <=> Heme + 2 H+ (R00310, EC 4.98.1.1). Catalysed by protoporphyrin/coproporphyrin ferrochelatase: PDIP_52540.

Reaction sequence 17 (genes listed for only part of it)
Step 1: GTP <=> 2,5-Diamino-6-(5-phospho-D-ribosylamino)pyrimidin-4(3H)-one. GTP + 4 H2O <=> Formate + 2,5-Diamino-6-(5-phospho-D-ribosylamino)pyrimidin-4(3H)-one + 2 Orthophosphate (R00425, EC 3.5.4.25). Catalysed by GTP cyclohydrolase II: PDIP_27690.
Step 2: 2,5-Diamino-6-(5-phospho-D-ribosylamino)pyrimidin-4(3H)-one <=> 5-Amino-6-(5'-phosphoribosylamino)uracil. Reaction R03459. No gene is listed for this step.
Step 3: 5-Amino-6-(5'-phosphoribosylamino)uracil <=> 5-Amino-6-(5'-phospho-D-ribitylamino)uracil. Reaction R03458. No gene is listed for this step.
Step 4: 5-Amino-6-(5'-phospho-D-ribitylamino)uracil <=> 5-Amino-6-(1-D-ribitylamino)uracil. Reaction R07280. No gene is listed for this step.
Step 5: New starting compound: D-Ribulose 5-phosphate <=> L-3,4-Dihydroxybutan-2-one 4-phosphate. D-Ribulose 5-phosphate <=> L-3,4-Dihydroxybutan-2-one 4-phosphate + Formate (R07281, EC 4.1.99.12). Catalysed by 3,4-dihydroxy 2-butanone 4-phosphate synthase: PDIP_45070.
Step 6: 5-Amino-6-(1-D-ribitylamino)uracil + L-3,4-Dihydroxybutan-2-one 4-phosphate <=> 6,7-Dimethyl-8-(D-ribityl)lumazine. 5-Amino-6-(1-D-ribitylamino)uracil + L-3,4-Dihydroxybutan-2-one 4-phosphate <=> 6,7-Dimethyl-8-(D-ribityl)lumazine + 2 H2O + Orthophosphate (R04457, EC 2.5.1.78). Catalysed by 6,7-dimethyl-8-ribityllumazine synthase: PDIP_68100.
Step 7: 6,7-Dimethyl-8-(D-ribityl)lumazine <=> Riboflavin. 2 6,7-Dimethyl-8-(D-ribityl)lumazine <=> Riboflavin + 5-Amino-6-(1-D-ribitylamino)uracil (R00066, EC 2.5.1.9). Catalysed by riboflavin synthase: PDIP_69140.
Step 8: Riboflavin <=> FMN. ATP + Riboflavin <=> ADP + FMN (R00549, EC 2.7.1.26). Catalysed by riboflavin kinase: PDIP_87210.
Step 9: FMN <=> FAD. ATP + FMN <=> Diphosphate + FAD (R00161, EC 2.7.7.2). Catalysed by FAD synthetase: PDIP_39340.

Reaction sequence 18
Step 1: L-Valine <=> 3-Methyl-2-oxobutanoic acid. Reaction R01214 (PDIP_21730, PDIP_64200, PDIP_87690), as in step 5 of reaction sequence 2.
Step 2: 3-Methyl-2-oxobutanoic acid <=> 2-Dehydropantoate. 5,10-Methylenetetrahydrofolate + 3-Methyl-2-oxobutanoic acid + H2O <=> Tetrahydrofolate + 2-Dehydropantoate (R01226, EC 2.1.2.11). Catalysed by 3-methyl-2-oxobutanoate hydroxymethyltransferase: PDIP_20060, PDIP_35600.
Step 3: 2-Dehydropantoate <=> (R)-Pantoate. (R)-Pantoate + NADP+ <=> 2-Dehydropantoate + NADPH + H+ (R02472, EC 1.1.1.169). Catalysed by 2-dehydropantoate 2-reductase: PDIP_00660.
Step 4: New starting compound: L-Aspartate <=> beta-Alanine. L-Aspartate <=> beta-Alanine + CO2 (R00489, EC 4.1.1.15). Catalysed by glutamate decarboxylase: PDIP_29950, PDIP_42340, PDIP_45990.
Step 5: (R)-Pantoate + beta-Alanine <=> Pantothenate. ATP + (R)-Pantoate + beta-Alanine <=> AMP + Diphosphate + Pantothenate (R02473, EC 6.3.2.1). Catalysed by pantoate--beta-alanine ligase: PDIP_61020.

Reaction sequence 19 (genes listed for only part of it)
Step 1: L-Glutamyl-tRNA(Glu) <=> (S)-4-Amino-5-oxopentanoate. Reaction R04109. No gene is listed for this step.
Step 2: (S)-4-Amino-5-oxopentanoate <=> 5-Aminolevulinate. Reaction R02272. No gene is listed for this step.
Step 3: 5-Aminolevulinate <=> Porphobilinogen. Reaction R00036 (PDIP_41720), as in step 4 of reaction sequence 16.
Step 4: Porphobilinogen <=> Hydroxymethylbilane. Reaction R00084 (PDIP_60070), as in step 5 of reaction sequence 16.
Step 5: Hydroxymethylbilane <=> Uroporphyrinogen III. Reaction R03165. No gene is listed for this step.

This pathway is Biosynthesis of secondary metabolites - Penicillium digitatum.
KEGG pathway pdp01110
Class: Pathway map
